One subsystem of AGORA2 Enterococcus faecium 7330884 2, a genome-scale metabolic model of Enterococcus faecium 7330884 2, version 2.01: 101 reactions and 6 genes.

1. 2-methylpropionyl-ACPmalonyl-[acyl-carrier-protein] C-acyltransferase (decarboxylating), EC 2.3.1.41
   2-methylpropionyl-ACP,isobutyryl-ACP + H+ + Malonyl-[acyl-carrier protein] → 4-methyl-3-oxo-pentanoyl-ACP + acyl carrier protein + CO2  (cytosol)
   Genes: SEM_RS08020 and SEM_RS08040

2. 4-methyl-3-oxo-pentanoyl-ACPNADP+ oxidoreductase, EC 1.1.1.100
   4-methyl-3-oxo-pentanoyl-ACP + H+ + NADPH ⇌ 4-methyl-3-hydroxy-pentanoyl-ACP + NADP+  (cytosol)
   Genes: SEM_RS03835 or SEM_RS08035

3. 3-methylbutanoyl-ACPmalonyl-[acyl-carrier-protein] C-acyltransferase (decarboxylating), EC 2.3.1.41
   3-methylbutanoyl-ACP,isovaleryl-ACP + H+ + Malonyl-[acyl-carrier protein] → 5-methyl-3-oxo-hexanoyl-ACP + acyl carrier protein + CO2  (cytosol)
   Genes: SEM_RS08020 and SEM_RS08040

4. 5-methyl-3-oxo-hexanoyl-ACPNADP+ oxidoreductase, EC 1.1.1.100
   5-methyl-3-oxo-hexanoyl-ACP + H+ + NADPH ⇌ 5-methyl-3-hydroxy-hexanoyl-ACP + NADP+  (cytosol)
   Genes: SEM_RS08035 or SEM_RS03835

5. 5-methyl-3-hydroxy-hexanoyl-ACP hydro-lyase, EC 4.2.1.59
   5-methyl-3-hydroxy-hexanoyl-ACP → 5-methyl-trans-hex-2-enoyl-ACP + H2O  (cytosol)

6. 5-methyl-trans-hex-2-enoyl-ACPNAD+ oxidoreductase (A-specific), EC 1.3.1.9
   5-methyl-trans-hex-2-enoyl-ACP + H+ + NADH → 5-methyl-hexanoyl-ACP + NAD+  (cytosol)
   Genes: SEM_RS10255

7. 5-methyl-hexanoyl-ACPmalonyl-[acyl-carrier-protein] C-acyltransferase (decarboxylating), EC 2.3.1.41
   5-methyl-hexanoyl-ACP + H+ + Malonyl-[acyl-carrier protein] → 7-methyl-3-oxo-octanoyl-ACP + acyl carrier protein + CO2  (cytosol)
   Genes: SEM_RS08020 and SEM_RS08040

8. 7-methyl-3-oxo-octanoyl-ACPNADP+ oxidoreductase, EC 1.1.1.100
   7-methyl-3-oxo-octanoyl-ACP + H+ + NADPH ⇌ 7-methyl-3-hydroxy-octanoyl-ACP + NADP+  (cytosol)
   Genes: SEM_RS03835 or SEM_RS08035

9. 7-methyl-3-hydroxy-octanoyl-ACP hydro-lyase, EC 4.2.1.59
   7-methyl-3-hydroxy-octanoyl-ACP → 7-methyl-trans-oct-2-enoyl-ACP + H2O  (cytosol)

10. 7-methyl-trans-oct-2-enoyl-ACPNAD+ oxidoreductase (A-specific), EC 1.3.1.9
   7-methyl-trans-oct-2-enoyl-ACP + H+ + NADH → 7-methyl-octanoyl-ACP + NAD+  (cytosol)
   Genes: SEM_RS10255

11. 7-methyl-octanoyl-ACPmalonyl-[acyl-carrier-protein] C-acyltransferase (decarboxylating), EC 2.3.1.41
   7-methyl-octanoyl-ACP + H+ + Malonyl-[acyl-carrier protein] → 9-methyl-3-oxo-decanoyl-ACP + acyl carrier protein + CO2  (cytosol)
   Genes: SEM_RS08040 and SEM_RS08020

12. 9-methyl-3-oxo-decanoyl-ACPNADP+ oxidoreductase, EC 1.1.1.100
   9-methyl-3-oxo-decanoyl-ACP + H+ + NADPH ⇌ 9-methyl-3-hydroxy-decanoyl-ACP + NADP+  (cytosol)
   Genes: SEM_RS08035 or SEM_RS03835

13. 9-methyl-3-hydroxy-decanoyl-ACP hydro-lyase, EC 4.2.1.59
   9-methyl-3-hydroxy-decanoyl-ACP → 9-methyl-trans-dec-2-enoyl-ACP + H2O  (cytosol)

14. 9-methyl-trans-dec-2-enoyl-ACPNAD+ oxidoreductase (A-specific), EC 1.3.1.9
   9-methyl-trans-dec-2-enoyl-ACP + H+ + NADH → 9-methyl-decanoyl-ACP + NAD+  (cytosol)
   Genes: SEM_RS10255

15. 9-methyl-decanoyl-ACPmalonyl-[acyl-carrier-protein] C-acyltransferase (decarboxylating), EC 2.3.1.41
   9-methyl-decanoyl-ACP + H+ + Malonyl-[acyl-carrier protein] → 11-methyl-3-oxo-dodecanoyl-ACP + acyl carrier protein + CO2  (cytosol)
   Genes: SEM_RS08020 and SEM_RS08040

16. 11-methyl-3-oxo-dodecanoyl-ACPNADP+ oxidoreductase, EC 1.1.1.100
   11-methyl-3-oxo-dodecanoyl-ACP + H+ + NADPH ⇌ 11-methyl-3-hydroxy-dodecanoyl-ACP + NADP+  (cytosol)
   Genes: SEM_RS03835 or SEM_RS08035

17. 11-methyl-3-hydroxy-dodecanoyl-ACP hydro-lyase, EC 4.2.1.59
   11-methyl-3-hydroxy-dodecanoyl-ACP → 11-methyl-trans-dodec-2-enoyl-ACP + H2O  (cytosol)

18. 11-methyl-trans-dodec-2-enoyl-ACPNAD+ oxidoreductase (A-specific), EC 1.3.1.9
   11-methyl-trans-dodec-2-enoyl-ACP + H+ + NADH → 11-methyl-dodecanoyl-ACP + NAD+  (cytosol)
   Genes: SEM_RS10255

19. 11-methyl-dodecanoyl-ACPmalonyl-[acyl-carrier-protein] C-acyltransferase (decarboxylating), EC 2.3.1.41
   11-methyl-dodecanoyl-ACP + H+ + Malonyl-[acyl-carrier protein] → 13-methyl-3-oxo-tetra-decanoyl-ACP + acyl carrier protein + CO2  (cytosol)
   Genes: SEM_RS08040 and SEM_RS08020

20. 13-methyl-3-oxo-tetra-decanoyl-ACPNADP+ oxidoreductase, EC 1.1.1.100
   13-methyl-3-oxo-tetra-decanoyl-ACP + H+ + NADPH ⇌ 13-methyl-3-hydroxy-tetra-decanoyl-ACP + NADP+  (cytosol)
   Genes: SEM_RS03835 or SEM_RS08035

21. 13-methyl-3-hydroxy-tetra-decanoyl-ACP hydro-lyase, EC 4.2.1.59
   13-methyl-3-hydroxy-tetra-decanoyl-ACP → 13-methyl-trans-tetra-dec-2-enoyl-ACP + H2O  (cytosol)

22. 13-methyl-trans-tetra-dec-2-enoyl-ACPNAD+ oxidoreductase (A-specific), EC 1.3.1.9
   13-methyl-trans-tetra-dec-2-enoyl-ACP + H+ + NADH → 13-methyl-tetra-decanoyl-ACP + NAD+  (cytosol)
   Genes: SEM_RS10255

23. 13-methyl-tetra-decanoyl-ACPmalonyl-[acyl-carrier-protein] C-acyltransferase (decarboxylating), EC 2.3.1.41
   13-methyl-tetra-decanoyl-ACP + H+ + Malonyl-[acyl-carrier protein] → 15-methyl-3-oxo-hexa-decanoyl-ACP + acyl carrier protein + CO2  (cytosol)
   Genes: SEM_RS08040 and SEM_RS08020

24. 15-methyl-3-oxo-hexa-decanoyl-ACPNADP+ oxidoreductase, EC 1.1.1.100
   15-methyl-3-oxo-hexa-decanoyl-ACP + H+ + NADPH ⇌ 15-methyl-3-hydroxy-hexa-decanoyl-ACP + NADP+  (cytosol)
   Genes: SEM_RS08035 or SEM_RS03835

25. 15-methyl-3-hydroxy-hexa-decanoyl-ACP hydro-lyase, EC 4.2.1.59
   15-methyl-3-hydroxy-hexa-decanoyl-ACP → 15-methyl-trans-hexa-dec-2-enoyl-ACP + H2O  (cytosol)

26. 15-methyl-trans-hexa-dec-2-enoyl-ACPNAD+ oxidoreductase (A-specific), EC 1.3.1.9
   15-methyl-trans-hexa-dec-2-enoyl-ACP + H+ + NADH → 15-methyl-hexa-decanoyl-ACP + NAD+  (cytosol)
   Genes: SEM_RS10255

27. 4-methyl-3-oxo-hexanoyl-ACPmalonyl-[acyl-carrier-protein] C-acyltransferase (decarboxylating), EC 2.3.1.41
   2-methylbutanoyl-ACP,2-methylbutyryl-ACP + H+ + Malonyl-[acyl-carrier protein] → 4-methyl-3-oxo-hexanoyl-ACP + acyl carrier protein + CO2  (cytosol)
   Genes: SEM_RS08020 and SEM_RS08040

28. 4-methyl-3-oxo-hexanoyl-ACPNADP+ oxidoreductase, EC 1.1.1.100
   4-methyl-3-oxo-hexanoyl-ACP + H+ + NADPH ⇌ 4-methyl-3-hydroxy-hexanoyl-ACP + NADP+  (cytosol)
   Genes: SEM_RS03835 or SEM_RS08035

29. 4-methyl-3-hydroxy-hexanoyl-ACP hydro-lyase, EC 4.2.1.59
   4-methyl-3-hydroxy-hexanoyl-ACP → 4-methyl-trans-hex-2-enoyl-ACP + H2O  (cytosol)

30. 4-methyl-trans-hex-2-enoyl-ACPNAD+ oxidoreductase (A-specific), EC 1.3.1.9
   4-methyl-trans-hex-2-enoyl-ACP + H+ + NADH → 4-methyl-hexanoyl-ACP + NAD+  (cytosol)
   Genes: SEM_RS10255

31. 4-methyl-hexanoyl-ACPmalonyl-[acyl-carrier-protein] C-acyltransferase (decarboxylating), EC 2.3.1.41
   4-methyl-hexanoyl-ACP + H+ + Malonyl-[acyl-carrier protein] → 6-methyl-3-oxo-octanoyl-ACP + acyl carrier protein + CO2  (cytosol)
   Genes: SEM_RS08020 and SEM_RS08040

32. 6-methyl-3-oxo-octanoyl-ACPNADP+ oxidoreductase, EC 1.1.1.100
   6-methyl-3-oxo-octanoyl-ACP + H+ + NADPH ⇌ 6-methyl-3-hydroxy-octanoyl-ACP + NADP+  (cytosol)
   Genes: SEM_RS03835 or SEM_RS08035

33. 6-methyl-3-hydroxy-octanoyl-ACP hydro-lyase, EC 4.2.1.59
   6-methyl-3-hydroxy-octanoyl-ACP → 6-methyl-trans-oct-2-enoyl-ACP + H2O  (cytosol)

34. 6-methyl-trans-oct-2-enoyl-ACPNAD+ oxidoreductase (A-specific), EC 1.3.1.9
   6-methyl-trans-oct-2-enoyl-ACP + H+ + NADH → 6-methyl-octanoyl-ACP + NAD+  (cytosol)
   Genes: SEM_RS10255

35. 6-methyl-octanoyl-ACPmalonyl-[acyl-carrier-protein] C-acyltransferase (decarboxylating), EC 2.3.1.41
   6-methyl-octanoyl-ACP + H+ + Malonyl-[acyl-carrier protein] → 8-methyl-3-oxo-decanoyl-ACP + acyl carrier protein + CO2  (cytosol)
   Genes: SEM_RS08020 and SEM_RS08040

36. 8-methyl-3-oxo-decanoyl-ACPNADP+ oxidoreductase, EC 1.1.1.100
   8-methyl-3-oxo-decanoyl-ACP + H+ + NADPH ⇌ 8-methyl-3-hydroxy-decanoyl-ACP + NADP+  (cytosol)
   Genes: SEM_RS03835 or SEM_RS08035

37. 8-methyl-3-hydroxy-decanoyl-ACP hydro-lyase, EC 4.2.1.59
   8-methyl-3-hydroxy-decanoyl-ACP → 8-methyl-trans-dec-2-enoyl-ACP + H2O  (cytosol)

38. 8-methyl-trans-dec-2-enoyl-ACPNAD+ oxidoreductase (A-specific), EC 1.3.1.9
   8-methyl-trans-dec-2-enoyl-ACP + H+ + NADH → 8-methyl-decanoyl-ACP + NAD+  (cytosol)
   Genes: SEM_RS10255

39. 8-methyl-decanoyl-ACPmalonyl-[acyl-carrier-protein] C-acyltransferase (decarboxylating), EC 2.3.1.41
   8-methyl-decanoyl-ACP + H+ + Malonyl-[acyl-carrier protein] → 10-methyl-3-oxo-dodecanoyl-ACP + acyl carrier protein + CO2  (cytosol)
   Genes: SEM_RS08040 and SEM_RS08020

40. 10-methyl-3-oxo-dodecanoyl-ACPNADP+ oxidoreductase, EC 1.1.1.100
   10-methyl-3-oxo-dodecanoyl-ACP + H+ + NADPH ⇌ 10-methyl-3-hydroxy-dodecanoyl-ACP + NADP+  (cytosol)
   Genes: SEM_RS03835 or SEM_RS08035

41. 10-methyl-3-hydroxy-dodecanoyl-ACP hydro-lyase, EC 4.2.1.59
   10-methyl-3-hydroxy-dodecanoyl-ACP → 10-methyl-trans-dodec-2-enoyl-ACP + H2O  (cytosol)

42. 10-methyl-trans-dodec-2-enoyl-ACPNAD+ oxidoreductase (A-specific), EC 1.3.1.9
   10-methyl-trans-dodec-2-enoyl-ACP + H+ + NADH → 10-methyl-dodecanoyl-ACP + NAD+  (cytosol)
   Genes: SEM_RS10255

43. 10-methyl-dodecanoyl-ACPmalonyl-[acyl-carrier-protein] C-acyltransferase (decarboxylating), EC 2.3.1.41
   10-methyl-dodecanoyl-ACP + H+ + Malonyl-[acyl-carrier protein] → 12-methyl-3-oxo-tetra-decanoyl-ACP + acyl carrier protein + CO2  (cytosol)
   Genes: SEM_RS08020 and SEM_RS08040

44. 12-methyl-3-oxo-tetra-decanoyl-ACPNADP+ oxidoreductase, EC 1.1.1.100
   12-methyl-3-oxo-tetra-decanoyl-ACP + H+ + NADPH ⇌ 12-methyl-3-hydroxy-tetra-decanoyl-ACP + NADP+  (cytosol)
   Genes: SEM_RS03835 or SEM_RS08035

45. 12-methyl-3-hydroxy-tetra-decanoyl-ACP hydro-lyase, EC 4.2.1.59
   12-methyl-3-hydroxy-tetra-decanoyl-ACP → 12-methyl-trans-tetra-dec-2-enoyl-ACP + H2O  (cytosol)

46. 12-methyl-trans-tetra-dec-2-enoyl-ACPNAD+ oxidoreductase (A-specific), EC 1.3.1.9
   12-methyl-trans-tetra-dec-2-enoyl-ACP + H+ + NADH → 12-methyl-tetra-decanoyl-ACP + NAD+  (cytosol)
   Genes: SEM_RS10255

47. 12-methyl-tetra-decanoyl-ACPmalonyl-[acyl-carrier-protein] C-acyltransferase (decarboxylating), EC 2.3.1.41
   12-methyl-tetra-decanoyl-ACP + H+ + Malonyl-[acyl-carrier protein] → 14-methyl-3-oxo-hexa-decanoyl-ACP + acyl carrier protein + CO2  (cytosol)
   Genes: SEM_RS08020 and SEM_RS08040

48. 14-methyl-3-oxo-hexa-decanoyl-ACPNADP+ oxidoreductase, EC 1.1.1.100
   14-methyl-3-oxo-hexa-decanoyl-ACP + H+ + NADPH ⇌ 14-methyl-3-hydroxy-hexa-decanoyl-ACP + NADP+  (cytosol)
   Genes: SEM_RS08035 or SEM_RS03835

49. 14-methyl-3-hydroxy-hexa-decanoyl-ACP hydro-lyase, EC 4.2.1.59
   14-methyl-3-hydroxy-hexa-decanoyl-ACP → 14-methyl-trans-hexa-dec-2-enoyl-ACP + H2O  (cytosol)

50. 14-methyl-trans-hexa-dec-2-enoyl-ACPNAD+ oxidoreductase (A-specific), EC 1.3.1.9
   14-methyl-trans-hexa-dec-2-enoyl-ACP + H+ + NADH → 14-methyl-hexa-decanoyl-ACP + NAD+  (cytosol)
   Genes: SEM_RS10255

51. enoyl-[acyl-carrier-protein] reductase (NADH) (n-C10:0), EC 1.3.1.9
   H+ + NADH + trans-Dec-2-enoyl-[acyl-carrier protein] → Decanoyl-ACP (n-C10:0ACP) + NAD+  (cytosol)
   Genes: SEM_RS10255

52. 3-oxoacyl-[acyl-carrier-protein] synthase (n-C12:0), EC 2.3.1.41
   Decanoyl-ACP (n-C10:0ACP) + H+ + Malonyl-[acyl-carrier protein] → 3-Oxododecanoyl-[acyl-carrier protein] + acyl carrier protein + CO2  (cytosol)
   Genes: SEM_RS08040 and SEM_RS08020

53. 3-oxoacyl-[acyl-carrier-protein] reductase (n-C12:0), EC 1.1.1.100
   3-Oxododecanoyl-[acyl-carrier protein] + H+ + NADPH ⇌ (R)-3-Hydroxydodecanoyl-[acyl-carrier protein] + NADP+  (cytosol)
   Genes: SEM_RS03835 or SEM_RS08035

54. 10-methyl-trans-undec-2-enoyl-ACPNAD+ oxidoreductase (A-specific), EC 1.3.1.9
   10-methyl-trans-undec-2-enoyl-ACP + H+ + NADH → 10-methyl-undecanoyl-ACP + NAD+  (cytosol)
   Genes: SEM_RS10255

55. 10-methyl-undecanoyl-ACPmalonyl-[acyl-carrier-protein] C-acyltransferase (decarboxylating), EC 2.3.1.41
   10-methyl-undecanoyl-ACP + H+ + Malonyl-[acyl-carrier protein] → 12-methyl-3-oxo-tridecanoyl-ACP + acyl carrier protein + CO2  (cytosol)
   Genes: SEM_RS08020 and SEM_RS08040

56. 12-methyl-3-oxo-tridecanoyl-ACPNADP+ oxidoreductase, EC 1.1.1.100
   12-methyl-3-oxo-tridecanoyl-ACP + H+ + NADPH ⇌ 12-methyl-3-hydroxy-tridecanoyl-ACP + NADP+  (cytosol)
   Genes: SEM_RS08035 or SEM_RS03835

57. enoyl-[acyl-carrier-protein] reductase (NADH) (n-C12:0), EC 1.3.1.9
   H+ + NADH + trans-Dodec-2-enoyl-[acyl-carrier protein] → Dodecanoyl-ACP (n-C12:0ACP) + NAD+  (cytosol)
   Genes: SEM_RS10255

58. 3-oxoacyl-[acyl-carrier-protein] synthase (n-C14:0), EC 2.3.1.41
   Dodecanoyl-ACP (n-C12:0ACP) + H+ + Malonyl-[acyl-carrier protein] → 3-Oxotetradecanoyl-[acyl-carrier protein] + acyl carrier protein + CO2  (cytosol)
   Genes: SEM_RS08020 and SEM_RS08040

59. 3-oxoacyl-[acyl-carrier-protein] reductase (n-C14:0), EC 1.1.1.100
   3-Oxotetradecanoyl-[acyl-carrier protein] + H+ + NADPH ⇌ (R)-3-Hydroxytetradecanoyl-[acyl-carrier protein] + NADP+  (cytosol)
   Genes: SEM_RS03835 or SEM_RS08035

60. 12-methyl-trans-tridec-2-enoyl-ACPNAD+ oxidoreductase (A-specific), EC 1.3.1.9
   12-methyl-trans-tridec-2-enoyl-ACP + H+ + NADH → 12-methyl-tridecanoyl-ACP + NAD+  (cytosol)
   Genes: SEM_RS10255

61. 12-methyl-tridecanoyl-ACPmalonyl-[acyl-carrier-protein] C-acyltransferase (decarboxylating), EC 2.3.1.41
   12-methyl-tridecanoyl-ACP + H+ + Malonyl-[acyl-carrier protein] → 14-methyl-3-oxo-pentadecanoyl-ACP + acyl carrier protein + CO2  (cytosol)
   Genes: SEM_RS08040 and SEM_RS08020

62. 14-methyl-3-oxo-pentadecanoyl-ACPNADP+ oxidoreductase, EC 1.1.1.100
   14-methyl-3-oxo-pentadecanoyl-ACP + H+ + NADPH ⇌ 14-methyl-3-hydroxy-pentadecanoyl-ACP + NADP+  (cytosol)
   Genes: SEM_RS08035 or SEM_RS03835

63. enoyl-[acyl-carrier-protein] reductase (NADH) (n-C14:0), EC 1.3.1.9
   H+ + NADH + trans-Tetradec-2-enoyl-[acyl-carrier protein] → Myristoyl-ACP (n-C14:0ACP) + NAD+  (cytosol)
   Genes: SEM_RS10255

64. 3-oxoacyl-[acyl-carrier-protein] synthase (n-C16:0), EC 2.3.1.41
   H+ + Malonyl-[acyl-carrier protein] + Myristoyl-ACP (n-C14:0ACP) → 3-Oxohexadecanoyl-[acyl-carrier protein] + acyl carrier protein + CO2  (cytosol)
   Genes: SEM_RS08020 and SEM_RS08040

65. 3-oxoacyl-[acyl-carrier-protein] reductase (n-C16:0), EC 1.1.1.100
   3-Oxohexadecanoyl-[acyl-carrier protein] + H+ + NADPH ⇌ R-3-hydroxypalmitoyl-[acyl-carrier protein] + NADP+  (cytosol)
   Genes: SEM_RS08035 or SEM_RS03835

66. 14-methyl-trans-pentadec-2-enoyl-ACPNAD+ oxidoreductase (A-specific), EC 1.3.1.9
   14-methyl-trans-pentadec-2-enoyl-ACP + H+ + NADH → 14-methyl-pentadecanoyl-ACP + NAD+  (cytosol)
   Genes: SEM_RS10255

67. enoyl-[acyl-carrier-protein] reductase (NADH) (n-C16:0), EC 1.3.1.9
   H+ + NADH + trans-Hexadec-2-enoyl-[acyl-carrier protein] → NAD+ + Palmitoyl-ACP (n-C16:0ACP)  (cytosol)
   Genes: SEM_RS10255

68. 3-oxoacyl-[acyl-carrier-protein] synthase (n-C18:0), EC 2.3.1.41
   H+ + Malonyl-[acyl-carrier protein] + Palmitoyl-ACP (n-C16:0ACP) → 3-Oxooctadecanoyl-[acyl-carrier protein] + acyl carrier protein + CO2  (cytosol)
   Genes: SEM_RS08040 and SEM_RS08020

69. 3-oxoacyl-[acyl-carrier-protein] reductase (n-C18:0), EC 1.1.1.100
   3-Oxooctadecanoyl-[acyl-carrier protein] + H+ + NADPH ⇌ (R)-3-Hydroxyoctadecanoyl-[acyl-carrier protein] + NADP+  (cytosol)
   Genes: SEM_RS08035 or SEM_RS03835

70. enoyl-[acyl-carrier-protein] reductase (NADH) (n-C18:0), EC 1.3.1.9
   H+ + NADH + trans-octadec-2-enoyl-[acyl-carrier protein] → NAD+ + Octadecanoyl-ACP (n-C18:0ACP)  (cytosol)
   Genes: SEM_RS10255

71. enoyl-[acyl-carrier-protein] reductase (NADH) (n-C4:0), EC 1.3.1.9
   But-2-enoyl-[acyl-carrier protein] + H+ + NADH → Butyryl-ACP (n-C4:0ACP) + NAD+  (cytosol)
   Genes: SEM_RS10255

72. 3-oxoacyl-[acyl-carrier-protein] synthase (n-C6:0), EC 2.3.1.41
   Butyryl-ACP (n-C4:0ACP) + H+ + Malonyl-[acyl-carrier protein] → 3-Oxohexanoyl-[acyl-carrier protein] + acyl carrier protein + CO2  (cytosol)
   Genes: SEM_RS08040 and SEM_RS08020

73. 3-oxoacyl-[acyl-carrier-protein] reductase (n-C6:0), EC 1.1.1.100
   3-Oxohexanoyl-[acyl-carrier protein] + H+ + NADPH ⇌ (R)-3-Hydroxyhexanoyl-[acyl-carrier protein] + NADP+  (cytosol)
   Genes: SEM_RS08035 or SEM_RS03835

74. 4-methyl-trans-pent-2-enoyl-ACPNAD+ oxidoreductase (A-specific), EC 1.3.1.9
   4-methyl-trans-pent-2-enoyl-ACP + H+ + NADH → 4-methyl-pentanoyl-ACP + NAD+  (cytosol)
   Genes: SEM_RS10255

75. 4-methyl-pentanoyl-ACPmalonyl-[acyl-carrier-protein] C-acyltransferase (decarboxylating), EC 2.3.1.41
   4-methyl-pentanoyl-ACP + H+ + Malonyl-[acyl-carrier protein] → 6-methyl-3-oxo-heptanoyl-ACP + acyl carrier protein + CO2  (cytosol)
   Genes: SEM_RS08040 and SEM_RS08020

76. 6-methyl-3-oxo-heptanoyl-ACPNADP+ oxidoreductase, EC 1.1.1.100
   6-methyl-3-oxo-heptanoyl-ACP + H+ + NADPH ⇌ 6-methyl-3-hydroxy-heptanoyl-ACP + NADP+  (cytosol)
   Genes: SEM_RS08035 or SEM_RS03835

77. enoyl-[acyl-carrier-protein] reductase (NADH) (n-C6:0), EC 1.3.1.9
   H+ + NADH + trans-Hex-2-enoyl-[acyl-carrier protein] → Hexanoyl-ACP (n-C6:0ACP) + NAD+  (cytosol)
   Genes: SEM_RS10255

78. 3-oxoacyl-[acyl-carrier-protein] synthase (n-C8:0), EC 2.3.1.41
   H+ + Hexanoyl-ACP (n-C6:0ACP) + Malonyl-[acyl-carrier protein] → 3-Oxooctanoyl-[acyl-carrier protein] + acyl carrier protein + CO2  (cytosol)
   Genes: SEM_RS08020 and SEM_RS08040

79. 3-oxoacyl-[acyl-carrier-protein] reductase (n-C8:0), EC 1.1.1.100
   3-Oxooctanoyl-[acyl-carrier protein] + H+ + NADPH ⇌ (R)-3-Hydroxyoctanoyl-[acyl-carrier protein] + NADP+  (cytosol)
   Genes: SEM_RS03835 or SEM_RS08035

80. 6-methyl-trans-hept-2-enoyl-ACPNAD+ oxidoreductase (A-specific), EC 1.3.1.9
   6-methyl-trans-hept-2-enoyl-ACP + H+ + NADH → 6-methyl-heptanoyl-ACP + NAD+  (cytosol)
   Genes: SEM_RS10255

81. 6-methyl-heptanoyl-ACPmalonyl-[acyl-carrier-protein] C-acyltransferase (decarboxylating), EC 2.3.1.41
   6-methyl-heptanoyl-ACP + H+ + Malonyl-[acyl-carrier protein] → 8-methyl-3-oxo-nonanoyl-ACP + acyl carrier protein + CO2  (cytosol)
   Genes: SEM_RS08040 and SEM_RS08020

82. 8-methyl-3-oxo-nonanoyl-ACPNADP+ oxidoreductase, EC 1.1.1.100
   8-methyl-3-oxo-nonanoyl-ACP + H+ + NADPH ⇌ 8-methyl-3-hydroxy-nonanoyl-ACP + NADP+  (cytosol)
   Genes: SEM_RS03835 or SEM_RS08035

83. enoyl-[acyl-carrier-protein] reductase (NADH) (n-C8:0), EC 1.3.1.9
   H+ + NADH + trans-Oct-2-enoyl-[acyl-carrier protein] → NAD+ + Octanoyl-ACP (n-C8:0ACP)  (cytosol)
   Genes: SEM_RS10255

84. 3-oxoacyl-[acyl-carrier-protein] synthase (n-C10:0), EC 2.3.1.41
   H+ + Malonyl-[acyl-carrier protein] + Octanoyl-ACP (n-C8:0ACP) → 3-Oxodecanoyl-[acyl-carrier protein] + acyl carrier protein + CO2  (cytosol)
   Genes: SEM_RS08020 and SEM_RS08040

85. 3-oxoacyl-[acyl-carrier-protein] reductase (n-C10:0), EC 1.1.1.100
   3-Oxodecanoyl-[acyl-carrier protein] + H+ + NADPH ⇌ (R)-3-Hydroxydecanoyl-[acyl-carrier protein] + NADP+  (cytosol)
   Genes: SEM_RS08035 or SEM_RS03835

86. 8-methyl-trans-non-2-enoyl-ACPNAD+ oxidoreductase (A-specific), EC 1.3.1.9
   8-methyl-trans-non-2-enoyl-ACP + H+ + NADH → 8-methyl-nonanoyl-ACP + NAD+  (cytosol)
   Genes: SEM_RS10255

87. 8-methyl-nonanoyl-ACPmalonyl-[acyl-carrier-protein] C-acyltransferase (decarboxylating), EC 2.3.1.41
   8-methyl-nonanoyl-ACP + H+ + Malonyl-[acyl-carrier protein] → 10-methyl-3-oxo-undecanoyl-ACP + acyl carrier protein + CO2  (cytosol)
   Genes: SEM_RS08020 and SEM_RS08040

88. 10-methyl-3-oxo-undecanoyl-ACPNADP+ oxidoreductase, EC 1.1.1.100
   10-methyl-3-oxo-undecanoyl-ACP + H+ + NADPH ⇌ 10-methyl-3-hydroxy-undecanoyl-ACP + NADP+  (cytosol)
   Genes: SEM_RS08035 or SEM_RS03835

89. Fatty-Acid- Coenzyme A Ligase (Tetradecanoate), EC 6.2.1.3
   ATP + CoA + tetradecanoate (n-C14:0) → AMP + Diphosphate + Tetradecanoyl-CoA (n-C14:0CoA)  (cytosol)
   Genes: SEM_RS09760

90. C160 Fatty Acid Activation, EC 6.2.1.3
   ATP + CoA + Hexadecanoate (n-C16:0) → AMP + Palmitoyl-CoA (n-C16:0CoA) + Diphosphate  (cytosol)
   Genes: SEM_RS09760

91. Fatty-Acid- Coenzyme A Ligase (Hexadecenoate)
   ATP + CoA + Hexadecenoate (n-C16:1) ⇌ AMP + Hexadecenoyl-CoA (n-C16:1CoA) + Diphosphate  (cytosol)
   Genes: SEM_RS09760

92. C180 Fatty Acid Activation, EC 6.2.1.3
   ATP + CoA + octadecanoate (n-C18:0) → AMP + Diphosphate + Stearoyl-CoA (n-C18:0CoA)  (cytosol)
   Genes: SEM_RS09760

93. C181 Fatty Acid Activation, EC 6.2.1.3
   ATP + CoA + octadecenoate (n-C18:1) → AMP + Octadecenoyl-CoA (n-C18:1CoA) + Diphosphate  (cytosol)
   Genes: SEM_RS09760

94. fatty-acid--CoA ligase (ANTEISO15), EC 6.2.1.3
   ATP + CoA + Fatty acid (Anteiso-C15:0) ⇌ fa4coa,Anteiso-C15:0 CoA Anteisopentadecanoyl-CoA + AMP + Diphosphate  (cytosol)
   Genes: SEM_RS09760

95. fatty-acid--CoA ligase (ANTEISO17), EC 6.2.1.3
   ATP + CoA + Fatty acid (Anteiso-C17:0) ⇌ fa12coa,Anteiso-C17:0 CoA Anteisoheptadecanoyl-CoA + AMP + Diphosphate  (cytosol)
   Genes: SEM_RS09760

96. fatty-acid--CoA ligase (ISO14), EC 6.2.1.3
   ATP + CoA + Fatty acid (Iso-C14:0) ⇌ AMP + fa1coa,Iso-C14:0 CoA Isotetradecanoyl-CoA + Diphosphate  (cytosol)
   Genes: SEM_RS09760

97. fatty-acid--CoA ligase (ISO15), EC 6.2.1.3
   ATP + CoA + Fatty acid (Iso-C15:0) ⇌ AMP + fa3coa,Iso-C15:0 CoA Isopentadecanoyl-CoA + Diphosphate  (cytosol)
   Genes: SEM_RS09760

98. fatty-acid--CoA ligase (ISO16), EC 6.2.1.3
   ATP + CoA + Fatty acid (iso-C16:0) ⇌ AMP + fa6coa,Iso-C16:0 CoA Isohexadecanoyl-CoA + Diphosphate  (cytosol)
   Genes: SEM_RS09760

99. fatty-acid--CoA ligase (ISO17), EC 6.2.1.3
   ATP + CoA + Fatty acid (Iso-C17:0) ⇌ AMP + fa11coa, Iso-C17:0 CoA Isoheptadecanoyl-CoA + Diphosphate  (cytosol)
   Genes: SEM_RS09760

100. beta-ketoacyl-ACP synthase, EC 2.3.1.41
   Acetyl-ACP + H+ + Malonyl-[acyl-carrier protein] → acyl carrier protein + Acetoacetyl-ACP + CO2  (cytosol)
   Genes: SEM_RS08020 and SEM_RS08040

101. 3-oxoacyl-[acyl-carrier-protein] reductase (n-C4:0), EC 1.1.1.100
   Acetoacetyl-ACP + H+ + NADPH ⇌ (3R)-3-Hydroxyacyl-[acyl-carrier protein] + NADP+  (cytosol)
   Genes: SEM_RS08035 or SEM_RS03835

Genes: SEM_RS08035, SEM_RS03835, SEM_RS08020, SEM_RS08040, SEM_RS10255, SEM_RS09760

Subsystem: Fatty acid synthesis